Nitrotoluene degradation in Geobacillus thermoglucosidasius (strain C56-YS93)
Subsystem of Path2Models BMID000000141669, a genome-scale metabolic model of Geobacillus thermoglucosidasius (strain C56-YS93). It holds 1 reaction and 6 genes.
The model assigns no subsystems; reactions are grouped by the KEGG pathway of their KEGG reaction, so a group may be only a fragment of its pathway. Arrows are two-way because the pipeline did not curate directions.

1. R08034 (MNXR17778_i), EC 1.12.7.2, 1.12.99.6, 1.2.7.1, 1.2.7.4, 1.2.99.2, 2.1.1.245
   2,4-Diamino-6-nitrotoluene ⇌ 2,4-Diamino-6-hydroxylaminotoluene  (intracellular)
   Genes: Geoth_1875 or Geoth_1876 or Geoth_2105 or Geoth_2106 or Geoth_2141 or Geoth_2142

Genes: Geoth_1875, Geoth_1876, Geoth_2105, Geoth_2106, Geoth_2141, Geoth_2142